Reactions with no subsystem in Escherichia coli HM605
Subsystem of AGORA2 Escherichia coli HM605, a genome-scale metabolic model of Escherichia coli HM605, version 2.01. It holds 39 reactions and 18 genes.

1. ATP synthase (four protons for one ATP), periplasmatic (ATPS4pp)
   ADP [cytosol] + 4 proton [periplasm] + hydrogenphosphate [cytosol] -> ATP [cytosol] + Water [cytosol] + 3 proton [cytosol]

2. cytochrome oxidase bd (ubiquinol-8: 2 protons), periplasmatic (CYTBDpp)
   2 proton [cytosol] + 0.5 O2 [cytosol] + Ubiquinol-8 [cytosol] -> Water [cytosol] + 2 proton [periplasm] + Ubiquinone-8 [cytosol]

3. formate dehydrogenase (quinone-8: 2 protons), periplasmatic (FDH2pp)
   Formate [cytosol] + 3 proton [cytosol] + Ubiquinone-8 [cytosol] -> Carbon dioxide [cytosol] + 2 proton [periplasm] + Ubiquinol-8 [cytosol]

4. FMNH2-dependent monooxygenase (FDMO), EC 1.14.14.5
   Reduced FMN + Isethionic acid + O2 -> FMN + glycolaldehyde + Water + proton + Sulfite  (cytosol)
   Genes: WP_000055976.1 or ECHM_RS02225

5. FMNH2-dependent monooxygenase (methanesulfonate) (FDMO2), EC 1.14.14.34, 1.14.14.5, 1.14.14.
   Reduced FMN + methanesulfonate + O2 -> formaldehyde + FMN + Water + proton + Sulfite  (cytosol)
   Genes: WP_000055976.1 or ECHM_RS02225

6. FMNH2-dependent monooxygenase (ethanesulfonate) (FDMO3)
   ethanesulfonate + Reduced FMN + O2 -> Acetaldehyde + FMN + Water + proton + Sulfite  (cytosol)
   Genes: ECHM_RS02225 or WP_000055976.1

7. FMNH2-dependent monooxygenase (butanesulfonate) (FDMO4), EC 1.14.14.5
   butanesulfonate + Reduced FMN + O2 -> Butanal + FMN + Water + proton + Sulfite  (cytosol)
   Genes: ECHM_RS02225 or WP_000055976.1

8. FMN-dependent monooxygenase (hexanesulfonate) (FDMO5)
   Reduced FMN + hexanesulfonate + O2 -> FMN + Water + proton + hexanal + Sulfite  (cytosol)
   Genes: WP_000055976.1 or ECHM_RS02225

9. FMNH2-dependent monooxygenase (sulfoacetate) (FDMO6)
   Reduced FMN + O2 + sulfoacetate -> FMN + glyoxylate + Water + proton + Sulfite  (cytosol)
   Genes: WP_000055976.1 or ECHM_RS02225

10. Fe2 NAD oxidoreductase (FE2DH)
   2 Fe2+ + proton + Nicotinamide adenine dinucleotide <-> 2 Fe3+ + Nicotinamide adenine dinucleotide - reduced  (cytosol)
   Genes: ECHM_RS02865

11. bio1
   0.0030965 10-Formyltetrahydrofolate + 0.0030965 2-Demethylmenaquinone 8 + 0.0030965 5-Methyltetrahydrofolate + 0.0030965 acyl carrier protein + 0.025011 Peptidoglycan polymer (n subunits) + 0.0030965 Adenosylcobalamin + 0.42793 L-alanine + 0.0030965 S-Adenosyl-L-methionine + 0.2467 L-arginine + 0.20083 L-asparagine + 0.20083 L-aspartate + 40.1102 ATP + 0.0030965 calcium(2+) + 0.0030965 Chloride + 0.010648 cardiolipin (tetraoctadecanoyl, n-C18:0) + 0.010648 cardiolipin (14-methyl-hexadecanoyl, anteiso-C17) + 0.010648 cardiolipin (15-methyl-hexadecanoyl, iso-C17) + 0.0030965 Coenzyme A + 0.0030965 Co2+ + 0.025011 core oligosaccharide lipid A + 0.084104 CTP + 0.0030965 Cu2+ + 0.076147 L-cysteine + 0.015604 dATP + 0.016437 dCTP + 0.016437 dGTP + DNA replication + 0.02504 dTDP-L-rhamnose + 0.015604 dTTP + 0.0030965 Flavin adenine dinucleotide oxidized + 0.0030965 Fe2+ + 0.0030965 Fe3+ + 0.21909 L-glutamine + 0.21909 L-glutamate + 0.50987 Glycine + 0.0030965 Reduced glutathione + 0.13541 GTP + 35.5403 Water + 0.079264 L-histidine + 0.2418 L-isoleucine + 0.0030965 potassium + 0.02504 KDO(2)-lipid IV(A) with laurate + 0.37539 L-leucine + 0.28544 L-lysine + 0.1278 L-methionine + 0.0030965 magnesium + 0.0030965 Mn2+ + 0.0030965 Menaquinone 8 + 0.0030965 Nicotinamide adenine dinucleotide + 0.0030965 Nicotinamide adenine dinucleotide phosphate + 0.010648 phosphatidylethanolamine (dioctadecanoyl, n-C18:0) + 0.010648 Phosphatidylethanolamine (14-methyl-hexadecanoyl, anteiso-C17) + 0.010648 Phosphatidylethanolamine (15-methyl-hexadecanoyl, iso-C17) + 0.010648 Phosphatidylglycerol (dioctadecanoyl, n-C18:0) + 0.010648 Phosphatidylglycerol (14-methyl-hexadecanoyl, anteiso-C17) + 0.010648 Phosphatidylglycerol (15-methyl-hexadecanoyl, iso-C17) + 0.15452 L-phenylalanine + 0.0030965 Protoheme + 0.18435 L-proline + Protein biosynthesis + 0.0030965 Putrescine + 0.0030965 Pyridoxal 5-phosphate + 0.0030965 Ubiquinone-8 + 0.0030965 Riboflavin + RNA transcription + 0.17946 L-serine + 0.0030965 Siroheme + 0.0030965 sulfate + 0.0030965 Spermidine + 0.0030965 5,6,7,8-Tetrahydrofolate + 0.0030965 Thiamine diphosphate + 0.21107 L-threonine + 0.047202 L-tryptophan + 0.12068 L-tyrosine + 0.025011 Undecaprenyl diphosphate + 0.090832 UTP + 0.35223 L-valine + 0.0030965 Zinc -> 0.025011 Peptidoglycan polymer (n-1 subunits) + 40 ADP + 0.0030965 apoprotein + Produced biomass + 0.0030965 Cobinamide + 0.0030965 5,6-Dimethylbenzimidazole + 40 proton + 39.9969 hydrogenphosphate + 0.4846 Diphosphate  (cytosol)

12. flavin reductase (NAD) (FLVRx), EC 1.5.1.36, 1.5.1.41
   proton + Nicotinamide adenine dinucleotide - reduced + Riboflavin -> Nicotinamide adenine dinucleotide + Reduced riboflavin  (cytosol)
   Genes: ECHM_RS04065

13. frdo (FRDO), EC 1.18.1.2
   Reduced ferredoxin + Nicotinamide adenine dinucleotide phosphate -> Oxidized ferredoxin + proton + Nicotinamide adenine dinucleotide phosphate - reduced  (cytosol)
   Genes: ECHM_RS10170 or WP_000796344.1

14. hydrogen:ferredoxin oxidoreductase (HYD4), EC 1.12.7.2
   Reduced ferredoxin -> Oxidized ferredoxin + Hydrogen  (cytosol)

15. hydrogenase (ubiquinone-8: 2 protons), periplasmatic (HYD1pp)
   Hydrogen [cytosol] + 2 proton [cytosol] + Ubiquinone-8 [cytosol] -> 2 proton [periplasm] + Ubiquinol-8 [cytosol]

16. Hydrogenase (menaquinone8: 2 protons), periplasmatic (HYD2pp)
   Hydrogen [cytosol] + 2 proton [cytosol] + Menaquinone 8 [cytosol] -> 2 proton [periplasm] + Menaquinol 8 [cytosol]

17. Cytochrome oxidase, proton pump (Menaquinol), periplasmatic (CYOmqpp)
   4 proton [cytosol] + Menaquinol 8 [cytosol] + 0.5 O2 [cytosol] -> Water [cytosol] + 4 proton [periplasm] + Menaquinone 8 [cytosol]

18. NADH dehydrogenase (menaquinone-8 & 0 protons) (NADH10), EC 1.6.5.3
   proton + Menaquinone 8 + Nicotinamide adenine dinucleotide - reduced -> Menaquinol 8 + Nicotinamide adenine dinucleotide  (cytosol)
   Genes: ECHM_RS01470 or WP_001295966.1

19. cytochrome oxidase bd (menaquinol-8: 2 protons), periplasmatic (CYTBD2pp)
   2 proton [cytosol] + Menaquinol 8 [cytosol] + 0.5 O2 [cytosol] -> Water [cytosol] + 2 proton [periplasm] + Menaquinone 8 [cytosol]

20. Dimethyl sulfoxide reductase (Menaquinol 8) (DMSOR1), EC 1.8.5.3
   Dimethyl sulfoxide + Menaquinol 8 -> Dimethyl sulfide + Water + Menaquinone 8  (cytosol)
   Genes: ECHM_RS02420 and ECHM_RS02415 and ECHM_RS02410

21. Dimethyl sulfoxide reductase (Menaquinol), periplasmatic (DMSORmqpp)
   Dimethyl sulfoxide [periplasm] + Menaquinol 8 [cytosol] -> Dimethyl sulfide [periplasm] + Water [periplasm] + Menaquinone 8 [cytosol]

22. Ammonia-forming cytochrome c nitrite reductase, periplasmic (Menaquinol), periplasmatic (NO2rPmqpp)
   2 proton [periplasm] + 3 Menaquinol 8 [cytosol] + Nitrite [periplasm] -> 2 Water [periplasm] + 3 Menaquinone 8 [cytosol] + Ammonium [periplasm]

23. Nitrate reductase (Menaquinol-8), periplasmatic (NO3R2pp)
   2 proton [cytosol] + Menaquinol 8 [cytosol] + Nitrate [cytosol] -> Water [cytosol] + 2 proton [periplasm] + Menaquinone 8 [cytosol] + Nitrite [cytosol]

24. Cytochrome c nitrite reductase (NTRIR5), EC 1.7.2.2
   6 Ferricytochrome c + 2 Water + Ammonium <-> 6 Ferrocytochrome C + 8 proton + Nitrite  (cytosol)
   Genes: ECHM_RS29675 or ECHM_RS09300

25. Respiratory nitrate reductase, periplasmic (Menaquinol), periplasmatic (NO3rPmqpp)
   Menaquinol 8 [cytosol] + Nitrate [periplasm] -> Water [periplasm] + Menaquinone 8 [cytosol] + Nitrite [periplasm]

26. Ammonia-forming cytochrome c nitrite reductase, periplasmic (Ubiquinol), periplasmatic (NO2rPuqpp)
   2 proton [periplasm] + Nitrite [periplasm] + 3 Ubiquinol-8 [cytosol] -> 2 Water [periplasm] + Ammonium [periplasm] + 3 Ubiquinone-8 [cytosol]

27. Trimethylamine N-oxide reductase (menaquinol 8) (TMAOR1), EC 1.6.6.9
   proton + Menaquinol 8 + Trimethylamine N-oxide -> Water + Menaquinone 8 + trimethylamine  (cytosol)
   Genes: ECHM_RS02420 and ECHM_RS02415 and ECHM_RS02410

28. Trimethylamine N-oxide reductase menaquinol 8 (extracellular) irreversible, periplasmatic (TMAOR1epp)
   proton [periplasm] + Menaquinol 8 [cytosol] + Trimethylamine N-oxide [periplasm] -> Water [periplasm] + Menaquinone 8 [cytosol] + trimethylamine [periplasm]

29. Trimethylamine N-oxide reductase demethylmenaquinol 8 (extracellular), periplasmatic (TMAOR2epp)
   2-Demethylmenaquinol 8 [cytosol] + proton [periplasm] + Trimethylamine N-oxide [periplasm] <-> 2-Demethylmenaquinone 8 [cytosol] + Water [periplasm] + trimethylamine [periplasm]

30. Hydrogenase (Demethylmenaquinone-8: 2 protons) (HYD3), EC 1.12.99.6
   2-Demethylmenaquinone 8 + Hydrogen -> 2-Demethylmenaquinol 8  (cytosol)
   Genes: (ECHM_RS02075 or ECHM_RS14970) and (ECHM_RS02080 or ECHM_RS14955)

31. Dimethyl sulfoxide reductase (Demethylmenaquinol 8) (DMSOR2), EC 1.8.5.3
   2-Demethylmenaquinol 8 + Dimethyl sulfoxide -> 2-Demethylmenaquinone 8 + Dimethyl sulfide + Water  (cytosol)
   Genes: ECHM_RS02420 and ECHM_RS02415 and ECHM_RS02410

32. NADH dehydrogenase (demethylmenaquinone-8 & 0 protons) (NADH9), EC 1.6.5.3
   2-Demethylmenaquinone 8 + proton + Nicotinamide adenine dinucleotide - reduced -> 2-Demethylmenaquinol 8 + Nicotinamide adenine dinucleotide  (cytosol)
   Genes: ECHM_RS01470 or WP_001295966.1

33. Dimethyl sulfoxide reductase (2-demethylmenaquinone), periplasmatic (DMSORdmqpp)
   2-Demethylmenaquinol 8 [cytosol] + Dimethyl sulfoxide [periplasm] -> 2-Demethylmenaquinone 8 [cytosol] + Dimethyl sulfide [periplasm] + Water [periplasm]

34. Trimethylamine N-oxide reductase (demethylmenaquinol 8) (TMAOR2), EC 1.6.6.9
   2-Demethylmenaquinol 8 + proton + Trimethylamine N-oxide -> 2-Demethylmenaquinone 8 + Water + trimethylamine  (cytosol)
   Genes: ECHM_RS02415 and ECHM_RS02410 and ECHM_RS02420

35. NADH dehydrogenase (ubiquinone-8 ) (NADH5), EC 1.6.5.3
   proton + Nicotinamide adenine dinucleotide - reduced + Ubiquinone-8 -> Nicotinamide adenine dinucleotide + Ubiquinol-8  (cytosol)
   Genes: ECHM_RS01470 or WP_001295966.1

36. NADH dehydrogenase (ubiquinone-8 & 3.5 protons), periplasmatic (NADH6pp)
   4.5 proton [cytosol] + Nicotinamide adenine dinucleotide - reduced [cytosol] + Ubiquinone-8 [cytosol] -> 3.5 proton [periplasm] + Nicotinamide adenine dinucleotide [cytosol] + Ubiquinol-8 [cytosol]

37. Nitrate reductase (Ubiquinol-8), periplasmatic (NO3R1pp)
   2 proton [cytosol] + Nitrate [cytosol] + Ubiquinol-8 [cytosol] -> Water [cytosol] + 2 proton [periplasm] + Nitrite [cytosol] + Ubiquinone-8 [cytosol]

38. Respiratory nitrate reductase, periplasmic (Ubiquinol), periplasmatic (NO3rPuqpp)
   Nitrate [periplasm] + Ubiquinol-8 [cytosol] -> Water [periplasm] + Nitrite [periplasm] + Ubiquinone-8 [cytosol]

39. sn-glycerol 3-phosphate:quinone oxidoreductase (SNG3PQOR)
   Glycerol 3-phosphate + Chinone <-> Dihydroxyacetone phosphate + Hydroquinone  (cytosol)
   Genes: WP_000448161.1

Genes: ECHM_RS02420, ECHM_RS02415, ECHM_RS02410, WP_000055976.1, ECHM_RS02225, ECHM_RS02865, ECHM_RS04065, ECHM_RS10170, WP_000796344.1, ECHM_RS02075, ECHM_RS14970, ECHM_RS02080, ECHM_RS14955, ECHM_RS01470, WP_001295966.1, ECHM_RS29675, ECHM_RS09300, WP_000448161.1